Glyoxylate and dicarboxylate metabolism in an organism or community that the file does not name
Subsystem of Model Exported from COBRA Toolbox (emilpaulitz/PCM), a genome-scale metabolic model of an organism or community that the file does not name. It holds 12 reactions and 21 genes.

reaction | equation | compartment | EC | gene rule | PMID
Acetate:CoA ligase (AMP-forming) | Adenosine 5-triphosphate + CoA + Acetate -> Diphosphate, Pyrophosphate + Adenosine 5-monophosphate + [FA0705] CoA 2:0 [Acetyl coenzyme A] | chloroplast | 6.2.1.1 | lcl_NC_052349.1_prot_XP_038899318.1_1840 or lcl_NC_052349.1_prot_XP_038899326.1_1841 | -
acetyl-CoA:oxaloacetate C-acetyltransferase (thioester-hydrolysing) | H2O, water + [FA0705] CoA 2:0 [Acetyl coenzyme A] + Oxaloacetate -> CoA + H+, proton + Citrate | chloroplast | 2.3.3.1, 2.3.3.3, 2.3.3.5, 2.3.3.16 | lcl_NC_052357.1_prot_XP_038899606.1_582 | -
L-glutamate:ferredoxin oxidoreductase (transaminating) | alpha-Ketoglutarate, 2-Oxoglutarate + Glutamine + 2 H+, proton + 2 Reduced ferredoxin -> 2 Glutamate + 2 Oxidized ferredoxin | chloroplast | 1.4.7.1 | LOC120081937 or LOC120090125 or lcl_NC_052349.1_prot_XP_038893053.1_1476 or lcl_NC_052349.1_prot_XP_038893061.1_1477 or lcl_NC_052359.1_prot_XP_038903572.1_2783 | -
acetyl-CoA:acetyl-CoA C-acetyltransferase | 2 [FA0705] CoA 2:0 [Acetyl coenzyme A] + 4 H+, proton <-> CoA + Acetoacetyl-CoA | chloroplast | 2.3.1.16, 2.3.1.9 | LOC120069354 or lcl_NC_052353.1_prot_XP_038887269.1_1486 | -
citrate hydro-lyase (cis-aconitate-forming) | Citrate <-> H2O, water + cis-Aconitate | chloroplast | 4.2.1.3 | lcl_NC_052351.1_prot_XP_038882189.1_814 or lcl_NC_052353.1_prot_XP_038887728.1_1325 | -
isocitrate hydro-lyase (cis-aconitate-forming) | Isocitrate <-> H2O, water + cis-Aconitate | chloroplast | 4.2.1.3 | lcl_NC_052351.1_prot_XP_038882189.1_814 or lcl_NC_052353.1_prot_XP_038887728.1_1325 | -
10-formyltetrahydrofolate amidohydrolase | H2O, water + 10-Formyltetrahydrofolate -> Formate + H+, proton + 5,6,7,8-Tetrahydrofolate | chloroplast | 3.5.1.10 | GRMZM2G019437_T03.CDS or GRMZM2G155626_T01.CDS or GRMZM2G019437_T01.CDS or GRMZM2G019437_T02.CDS or GRMZM2G168281_T01.CDS | -
formate:NAD+ oxidoreductase | NAD+ + Formate <-> NADH + CO2, carbon dioxide | chloroplast | 1.17.1.9 | lcl_NC_052359.1_prot_XP_038904948.1_1653 | -
oxalyl-CoA carboxy-lyase (formyl-CoA-forming) | Oxalyl-CoA -> CO2, carbon dioxide + Formyl-CoA | chloroplast | 4.1.1.8 | - | -
methylmalonyl-CoA epimerase | (R)-Methylmalonyl-CoA -> (S)-Methylmalonyl-CoA | chloroplast | 5.1.99.1 | Potri.018G056200 | -
D-glycerate:NAD+ 2-oxidoreductase | NAD+ + Glycerate <-> NADH + Hydroxypyruvate | chloroplast | 1.1.1.26, 1.1.1.29, 1.1.1.81 | - | -
D-glycerate:NADP+ 2-oxidoreductase | NADPH + Hydroxypyruvate -> NADP+ + Glycerate | chloroplast | 1.1.1.79, 1.1.1.81 | lcl_NC_052349.1_prot_XP_038895662.1_2718 or lcl_NC_052349.1_prot_XP_038895733.1_2719 | -

Genes: LOC120081937, LOC120090125, lcl_NC_052349.1_prot_XP_038893053.1_1476, lcl_NC_052349.1_prot_XP_038893061.1_1477, lcl_NC_052359.1_prot_XP_038903572.1_2783, lcl_NC_052349.1_prot_XP_038899318.1_1840, lcl_NC_052349.1_prot_XP_038899326.1_1841, lcl_NC_052357.1_prot_XP_038899606.1_582, lcl_NC_052359.1_prot_XP_038904948.1_1653, lcl_NC_052351.1_prot_XP_038882189.1_814, lcl_NC_052353.1_prot_XP_038887728.1_1325, lcl_NC_052349.1_prot_XP_038895662.1_2718, lcl_NC_052349.1_prot_XP_038895733.1_2719, LOC120069354, lcl_NC_052353.1_prot_XP_038887269.1_1486, GRMZM2G019437_T03.CDS, GRMZM2G155626_T01.CDS, GRMZM2G019437_T01.CDS, GRMZM2G019437_T02.CDS, GRMZM2G168281_T01.CDS, Potri.018G056200